One subsystem of 1122157.5 (emmamglass/ProbioticsAndWomensHealth), a genome-scale metabolic model of Laribacter hongkongensis DSM 14985: 4 reactions and 3 genes.
The model file names no subsystems; reactions are grouped by the subsystem or pathway that their identifiers have in BiGG, VMH, KEGG or MetaCyc, so a group may be only a fragment of its pathway.
Identifiers like dar:Daro_3329 are KEGG genes, often of other species, which seem to stand in for this genome's matching genes.

- alpha-Aminopropiononitrile + 2 H2O + H+ <-> D-Alanine + NH3 in the cytosol. alpha-Aminopropiononitrile aminohydrolase (EC 3.5.5.1), encoded by dar:Daro_3329.
- 4-Amino-4-cyanobutanoic acid + 2 H2O <-> D-Glutamate + NH3 in the cytosol. gamma-Amino-gamma-cyanobutanoate aminohydrolase (EC 3.5.5.1), encoded by dar:Daro_3329.
- H2O + (R)-Prunasin <-> Mandelonitrile + ALPHA-D-GLUCOSE in the cytosol. (R)-Prunasin beta-D-glucohydrolase (EC 3.2.1.118), encoded by lxy:O159_27230 or now:GBF35_11770.
- (R)-Prunasin + ALPHA-D-GLUCOSE <-> (R)-Amygdalin + H2O in the cytosol. amygdalin beta-glucosidase (EC 3.2.1.117), encoded by lxy:O159_27230 or now:GBF35_11770.

Subsystem: Cyanoamino acid metabolism